Sulfur metabolism in Listeria monocytogenes
Subsystem of 1639.993 (emmamglass/PATHGENN), a genome-scale metabolic model of Listeria monocytogenes. It holds 3 reactions and 6 genes.
The model file names no subsystems; reactions are grouped by the subsystem or pathway that their identifiers have in BiGG, VMH, KEGG or MetaCyc, so a group may be only a fragment of its pathway.
Identifiers like mrb:Mrub_0480 are KEGG genes, often of other species, which seem to stand in for this genome's matching genes.

1. 3'-Phospho-5'-Adenylyl Sulfate 3'-Phosphohydrolase, EC 3.1.3.7
   3-phosphoadenylylsulfate + H2O → APS + Phosphate  (cytosol)
   Genes: mrb:Mrub_0480 or lmoc:LMOSLCC5850_1639

2. thiosulfate:cyanide sulfurtranserase, EC 2.8.1.1
   HCN + H2S2O3 ⇌ Thiocyanate + H+ + Sulfite  (cytosol)
   Genes: ksd:KS2013_81

3. alkanesulfonate, reduced-FMN:oxygen oxidoreductase, EC 1.14.14.5
   Alkanesulfonate + O2 + FMNH2 ⇌ RCHO + H2O + FMN + Sulfite  (cytosol)
   Genes: lmt:LMRG_01492 or pam:PANA_1376 or bbt:BBta_4737

Genes: mrb:Mrub_0480, lmoc:LMOSLCC5850_1639, ksd:KS2013_81, lmt:LMRG_01492, pam:PANA_1376, bbt:BBta_4737